One subsystem of AGORA2 Blautia nov ERR2221270, a genome-scale metabolic model of Blautia nov ERR2221270, version 2.01: 121 reactions and 121 genes.

- ATP + H2O => ADP + H+ + phosphate in the cytosol. Demand for ATP, Cytosolic, no gene assigned.
- => DNA replication in the cytosol. DNA replication, encoded by unknown gene and ERR2221270.contigs.RAST.CDS.1852 and ERR2221270.contigs.RAST.CDS.3230 and unknown gene and ERR2221270.contigs.RAST.CDS.3163 and ERR2221270.contigs.RAST.CDS.2672 and ERR2221270.contigs.RAST.CDS.2656 and (ERR2221270.contigs.RAST.CDS.3385 or ERR2221270.contigs.RAST.CDS.2374 or ERR2221270.contigs.RAST.CDS.796 or ERR2221270.contigs.RAST.CDS.1477) and (ERR2221270.contigs.RAST.CDS.2687 or ERR2221270.contigs.RAST.CDS.2055) and (ERR2221270.contigs.RAST.CDS.2379 or ERR2221270.contigs.RAST.CDS.337 or ERR2221270.contigs.RAST.CDS.2726) and (ERR2221270.contigs.RAST.CDS.886 or ERR2221270.contigs.RAST.CDS.2785 or ERR2221270.contigs.RAST.CDS.2071 or ERR2221270.contigs.RAST.CDS.1501 or ERR2221270.contigs.RAST.CDS.3411 or ERR2221270.contigs.RAST.CDS.751) and ERR2221270.contigs.RAST.CDS.3229 and ERR2221270.contigs.RAST.CDS.513 and (ERR2221270.contigs.RAST.CDS.1385 or ERR2221270.contigs.RAST.CDS.1802) and ERR2221270.contigs.RAST.CDS.1017 and (ERR2221270.contigs.RAST.CDS.2056 or ERR2221270.contigs.RAST.CDS.2686) and (ERR2221270.contigs.RAST.CDS.1118 or ERR2221270.contigs.RAST.CDS.2732) and unknown gene and ERR2221270.contigs.RAST.CDS.496 and ERR2221270.contigs.RAST.CDS.2655 and ERR2221270.contigs.RAST.CDS.1216 and ERR2221270.contigs.RAST.CDS.2179 and unknown gene.
- => Protein biosynthesis in the cytosol. Protein biosynthesis, encoded by ERR2221270.contigs.RAST.CDS.1850 and ERR2221270.contigs.RAST.CDS.951 and ERR2221270.contigs.RAST.CDS.2027 and ERR2221270.contigs.RAST.CDS.1524 and ERR2221270.contigs.RAST.CDS.2624 and ERR2221270.contigs.RAST.CDS.3223 and ERR2221270.contigs.RAST.CDS.150 and unknown gene and ERR2221270.contigs.RAST.CDS.957 and ERR2221270.contigs.RAST.CDS.2248 and ERR2221270.contigs.RAST.CDS.959 and ERR2221270.contigs.RAST.CDS.3204 and ERR2221270.contigs.RAST.CDS.1478 and ERR2221270.contigs.RAST.CDS.952 and ERR2221270.contigs.RAST.CDS.3325 and unknown gene and ERR2221270.contigs.RAST.CDS.661 and ERR2221270.contigs.RAST.CDS.2446 and ERR2221270.contigs.RAST.CDS.1474 and ERR2221270.contigs.RAST.CDS.960 and ERR2221270.contigs.RAST.CDS.946 and ERR2221270.contigs.RAST.CDS.967 and (ERR2221270.contigs.RAST.CDS.148 or ERR2221270.contigs.RAST.CDS.2232) and ERR2221270.contigs.RAST.CDS.921 and ERR2221270.contigs.RAST.CDS.966 and ERR2221270.contigs.RAST.CDS.1535 and ERR2221270.contigs.RAST.CDS.2654 and ERR2221270.contigs.RAST.CDS.471 and ERR2221270.contigs.RAST.CDS.3158 and ERR2221270.contigs.RAST.CDS.968 and ERR2221270.contigs.RAST.CDS.1659 and ERR2221270.contigs.RAST.CDS.985 and ERR2221270.contigs.RAST.CDS.3260 and ERR2221270.contigs.RAST.CDS.1525 and ERR2221270.contigs.RAST.CDS.955 and ERR2221270.contigs.RAST.CDS.1516 and (ERR2221270.contigs.RAST.CDS.355 or ERR2221270.contigs.RAST.CDS.364 or ERR2221270.contigs.RAST.CDS.347) and ERR2221270.contigs.RAST.CDS.3224 and ERR2221270.contigs.RAST.CDS.949 and ERR2221270.contigs.RAST.CDS.1515 and ERR2221270.contigs.RAST.CDS.961 and ERR2221270.contigs.RAST.CDS.956 and ERR2221270.contigs.RAST.CDS.1818 and ERR2221270.contigs.RAST.CDS.2045 and ERR2221270.contigs.RAST.CDS.1658 and ERR2221270.contigs.RAST.CDS.1386 and ERR2221270.contigs.RAST.CDS.945 and ERR2221270.contigs.RAST.CDS.971 and ERR2221270.contigs.RAST.CDS.947 and ERR2221270.contigs.RAST.CDS.2022 and ERR2221270.contigs.RAST.CDS.1673 and ERR2221270.contigs.RAST.CDS.2026 and ERR2221270.contigs.RAST.CDS.2231 and ERR2221270.contigs.RAST.CDS.954 and ERR2221270.contigs.RAST.CDS.3327 and ERR2221270.contigs.RAST.CDS.151 and ERR2221270.contigs.RAST.CDS.1476 and ERR2221270.contigs.RAST.CDS.948 and ERR2221270.contigs.RAST.CDS.943 and ERR2221270.contigs.RAST.CDS.953 and ERR2221270.contigs.RAST.CDS.315 and ERR2221270.contigs.RAST.CDS.1023 and ERR2221270.contigs.RAST.CDS.3222 and ERR2221270.contigs.RAST.CDS.944 and ERR2221270.contigs.RAST.CDS.950 and ERR2221270.contigs.RAST.CDS.517 and ERR2221270.contigs.RAST.CDS.475 and ERR2221270.contigs.RAST.CDS.2285 and ERR2221270.contigs.RAST.CDS.958 and ERR2221270.contigs.RAST.CDS.3170 and unknown gene and ERR2221270.contigs.RAST.CDS.2239 and ERR2221270.contigs.RAST.CDS.942 and ERR2221270.contigs.RAST.CDS.1819 and ERR2221270.contigs.RAST.CDS.941 and ERR2221270.contigs.RAST.CDS.969 and ERR2221270.contigs.RAST.CDS.149.
- => RNA transcription in the cytosol. RNA transcription, encoded by ERR2221270.contigs.RAST.CDS.3162 and ERR2221270.contigs.RAST.CDS.199 and ERR2221270.contigs.RAST.CDS.2653 and ERR2221270.contigs.RAST.CDS.1518 and ERR2221270.contigs.RAST.CDS.1013 and ERR2221270.contigs.RAST.CDS.3173 and ERR2221270.contigs.RAST.CDS.2748 and ERR2221270.contigs.RAST.CDS.1517 and unknown genes and ERR2221270.contigs.RAST.CDS.2053 and ERR2221270.contigs.RAST.CDS.970 and ERR2221270.contigs.RAST.CDS.2070.
Boundary reactions, cytosol, leaves the system: 4-Hydroxy-benzyl alcohol; 5-deoxyribose; Biotin.
Boundary reactions, cytosol, both ways: 4,5-dihydroxy-2,3-pentanedione; Produced biomass; Peptidoglycan polymer (n-1 subunits).
Boundary reactions, extracellular space, both ways: meso-2,6-Diaminoheptanedioate; Acetate; Acetaldehyde; N-acetyl-D-glucosamine; Adenosylcobalamin; D-alanine; L-alanine; L-alanyl-L-aspartate; L-alanyl-L-glutamine; L-alanyl-L-glutamate; L-alanylglycine; L-alanyl-L-histidine; L-alanyl-L-leucine; L-alanyl-L-threonine; Allantoin; L-arabinose; Arbutin; Biotin; calcium(2+); Cob(I)alamin; Cob(II)alamin; Cadmium; L-cysteinylglycine; Chloride; Carbon dioxide; Co2+; chromate; cytosine; Cu2+; laurate; Dextrin; 2-deoxy-D-ribose; Ethanol; Fe2+; Fe3+; Folate; Formate; D-Fructose; Fumarate; D-Galactose; galactitol; D-Glucosamine; D-glucose; L-glutamine; L-glutamate; Glycyl-L-asparagine; Glycyl-L-aspartate; Gly-Cys; Glycyl-L-glutamine; Glycyl-L-glutamate; Glycylleucine; Glycyl-L-methionine; Glycylphenylalanine; Glycylproline; Glycyl-L-tyrosine; proton; Hydrogen; Water; Hg2+; L-histidine; Hypoxanthine; L-isoleucine; potassium; D-lactate; L-lactate; L-leucine; Maltose; Maltohexaose; maltotriose; D-Mannose; D-Methionine; L-methionine; L-methionyl-L-alanine; L-methionine-R-sulfoxide; L-Methionine Sulfoxide; magnesium; Mn2+; D-Mannitol; Menaquinone 7; Sodium; Ammonium; Nitrite; O2; octadecanoate (n-C18:0); Lead; L-phenylalanine; Protoheme; hydrogenphosphate; (R)-Pantothenate; L-proline; Putrescine; D-ribose; Riboflavin; Salicin; D-glucitol; L-serine; Siroheme; sulfate; Spermidine; Succinate; Sucrose; Thiamin; Trehalose; thiosulfate(2-); tetradecanoate (n-C14:0); L-tyrosine; uracil; L-valine; Xanthine; aldehydo-D-xylose; Zinc.

Genes: ERR2221270.contigs.RAST.CDS.1852, ERR2221270.contigs.RAST.CDS.3230, ERR2221270.contigs.RAST.CDS.3163, ERR2221270.contigs.RAST.CDS.2672, ERR2221270.contigs.RAST.CDS.2656, ERR2221270.contigs.RAST.CDS.3385, ERR2221270.contigs.RAST.CDS.2374, ERR2221270.contigs.RAST.CDS.796, ERR2221270.contigs.RAST.CDS.1477, ERR2221270.contigs.RAST.CDS.2687, ERR2221270.contigs.RAST.CDS.2055, ERR2221270.contigs.RAST.CDS.2379, ERR2221270.contigs.RAST.CDS.337, ERR2221270.contigs.RAST.CDS.2726, ERR2221270.contigs.RAST.CDS.886, ERR2221270.contigs.RAST.CDS.2785, ERR2221270.contigs.RAST.CDS.2071, ERR2221270.contigs.RAST.CDS.1501, ERR2221270.contigs.RAST.CDS.3411, ERR2221270.contigs.RAST.CDS.751, ERR2221270.contigs.RAST.CDS.3229, ERR2221270.contigs.RAST.CDS.513, ERR2221270.contigs.RAST.CDS.1385, ERR2221270.contigs.RAST.CDS.1802, ERR2221270.contigs.RAST.CDS.1017, ERR2221270.contigs.RAST.CDS.2056, ERR2221270.contigs.RAST.CDS.2686, ERR2221270.contigs.RAST.CDS.1118, ERR2221270.contigs.RAST.CDS.2732, ERR2221270.contigs.RAST.CDS.496, ERR2221270.contigs.RAST.CDS.2655, ERR2221270.contigs.RAST.CDS.1216, ERR2221270.contigs.RAST.CDS.2179, ERR2221270.contigs.RAST.CDS.1850, ERR2221270.contigs.RAST.CDS.951, ERR2221270.contigs.RAST.CDS.2027, ERR2221270.contigs.RAST.CDS.1524, ERR2221270.contigs.RAST.CDS.2624, ERR2221270.contigs.RAST.CDS.3223, ERR2221270.contigs.RAST.CDS.150, ERR2221270.contigs.RAST.CDS.957, ERR2221270.contigs.RAST.CDS.2248, ERR2221270.contigs.RAST.CDS.959, ERR2221270.contigs.RAST.CDS.3204, ERR2221270.contigs.RAST.CDS.1478, ERR2221270.contigs.RAST.CDS.952, ERR2221270.contigs.RAST.CDS.3325, ERR2221270.contigs.RAST.CDS.661, ERR2221270.contigs.RAST.CDS.2446, ERR2221270.contigs.RAST.CDS.1474, ERR2221270.contigs.RAST.CDS.960, ERR2221270.contigs.RAST.CDS.946, ERR2221270.contigs.RAST.CDS.967, ERR2221270.contigs.RAST.CDS.148, ERR2221270.contigs.RAST.CDS.2232, ERR2221270.contigs.RAST.CDS.921, ERR2221270.contigs.RAST.CDS.966, ERR2221270.contigs.RAST.CDS.1535, ERR2221270.contigs.RAST.CDS.2654, ERR2221270.contigs.RAST.CDS.471, ERR2221270.contigs.RAST.CDS.3158, ERR2221270.contigs.RAST.CDS.968, ERR2221270.contigs.RAST.CDS.1659, ERR2221270.contigs.RAST.CDS.985, ERR2221270.contigs.RAST.CDS.3260, ERR2221270.contigs.RAST.CDS.1525, ERR2221270.contigs.RAST.CDS.955, ERR2221270.contigs.RAST.CDS.1516, ERR2221270.contigs.RAST.CDS.355, ERR2221270.contigs.RAST.CDS.364, ERR2221270.contigs.RAST.CDS.347, ERR2221270.contigs.RAST.CDS.3224, ERR2221270.contigs.RAST.CDS.949, ERR2221270.contigs.RAST.CDS.1515, ERR2221270.contigs.RAST.CDS.961, ERR2221270.contigs.RAST.CDS.956, ERR2221270.contigs.RAST.CDS.1818, ERR2221270.contigs.RAST.CDS.2045, ERR2221270.contigs.RAST.CDS.1658, ERR2221270.contigs.RAST.CDS.1386, ERR2221270.contigs.RAST.CDS.945, ERR2221270.contigs.RAST.CDS.971, ERR2221270.contigs.RAST.CDS.947, ERR2221270.contigs.RAST.CDS.2022, ERR2221270.contigs.RAST.CDS.1673, ERR2221270.contigs.RAST.CDS.2026, ERR2221270.contigs.RAST.CDS.2231, ERR2221270.contigs.RAST.CDS.954, ERR2221270.contigs.RAST.CDS.3327, ERR2221270.contigs.RAST.CDS.151, ERR2221270.contigs.RAST.CDS.1476, ERR2221270.contigs.RAST.CDS.948, ERR2221270.contigs.RAST.CDS.943, ERR2221270.contigs.RAST.CDS.953, ERR2221270.contigs.RAST.CDS.315, ERR2221270.contigs.RAST.CDS.1023, ERR2221270.contigs.RAST.CDS.3222, ERR2221270.contigs.RAST.CDS.944, ERR2221270.contigs.RAST.CDS.950, ERR2221270.contigs.RAST.CDS.517, ERR2221270.contigs.RAST.CDS.475, ERR2221270.contigs.RAST.CDS.2285, ERR2221270.contigs.RAST.CDS.958, ERR2221270.contigs.RAST.CDS.3170, ERR2221270.contigs.RAST.CDS.2239, ERR2221270.contigs.RAST.CDS.942, ERR2221270.contigs.RAST.CDS.1819, ERR2221270.contigs.RAST.CDS.941, ERR2221270.contigs.RAST.CDS.969, ERR2221270.contigs.RAST.CDS.149, ERR2221270.contigs.RAST.CDS.3162, ERR2221270.contigs.RAST.CDS.199, ERR2221270.contigs.RAST.CDS.2653, ERR2221270.contigs.RAST.CDS.1518, ERR2221270.contigs.RAST.CDS.1013, ERR2221270.contigs.RAST.CDS.3173, ERR2221270.contigs.RAST.CDS.2748, ERR2221270.contigs.RAST.CDS.1517, ERR2221270.contigs.RAST.CDS.2053, ERR2221270.contigs.RAST.CDS.970, ERR2221270.contigs.RAST.CDS.2070

Subsystem: Exchange/demand reaction